TBE6-bin-10_model_KBase_model (celawson87/reverseEcology): Glyoxylate and dicarboxylate metabolism
Organism: an organism or community that the file does not name
16 reactions and 26 genes.
The model file names no subsystems; reactions are grouped by the subsystem or pathway that their identifiers have in BiGG, VMH, KEGG or MetaCyc, so a group may be only a fragment of its pathway.

1. Glycerate NAD oxidoreductase, EC 1.1.1.60
   NAD + Glycerate <-> NADH + H+ + Tartronate semialdehyde  (cytosol_0)
   Genes: ((TBE6-bin-10.genome.CDS.5311 or TBE6-bin-10.genome.CDS.3929 or TBE6-bin-10.genome.CDS.5540 or TBE6-bin-10.genome.CDS.4693 or TBE6-bin-10.genome.CDS.3017 or TBE6-bin-10.genome.CDS.5008 or TBE6-bin-10.genome.CDS.3564)) or ((TBE6-bin-10.genome.CDS.5540 or TBE6-bin-10.genome.CDS.3929 or TBE6-bin-10.genome.CDS.5311 or TBE6-bin-10.genome.CDS.3564 or TBE6-bin-10.genome.CDS.4693 or TBE6-bin-10.genome.CDS.5008 or TBE6-bin-10.genome.CDS.3017))

2. hydroxypyruvate aldose ketose isomerase, EC 5.3.1.22
   Hydroxypyruvate <-> Tartronate semialdehyde  (cytosol_0)
   Genes: TBE6-bin-10.genome.CDS.3274 or TBE6-bin-10.genome.CDS.4243 or TBE6-bin-10.genome.CDS.4349 or TBE6-bin-10.genome.CDS.5313

3. Glycerate NADP oxidoreductase, EC 1.1.1.60
   NADP + Glycerate <-> NADPH + H+ + Tartronate semialdehyde  (cytosol_0)
   Genes: ((TBE6-bin-10.genome.CDS.3017 or TBE6-bin-10.genome.CDS.4693 or TBE6-bin-10.genome.CDS.5008 or TBE6-bin-10.genome.CDS.3564 or TBE6-bin-10.genome.CDS.5311 or TBE6-bin-10.genome.CDS.3929 or TBE6-bin-10.genome.CDS.5540)) or ((TBE6-bin-10.genome.CDS.5008 or TBE6-bin-10.genome.CDS.4693 or TBE6-bin-10.genome.CDS.3017 or TBE6-bin-10.genome.CDS.3564 or TBE6-bin-10.genome.CDS.5311 or TBE6-bin-10.genome.CDS.3929 or TBE6-bin-10.genome.CDS.5540))

4. isocitrate glyoxylate lyase succinate forming, EC 4.1.3.1
   Isocitrate <-> Succinate + Glyoxalate  (cytosol_0)
   Genes: TBE6-bin-10.genome.CDS.4321

5. Glycolate:NADP+ oxidoreductase, EC 1.1.1.26, 1.1.1.79
   NADP + Glycolate <-> NADPH + Glyoxalate + H+  (cytosol_0)
   Genes: (TBE6-bin-10.genome.CDS.3931 or TBE6-bin-10.genome.CDS.5806) and (TBE6-bin-10.genome.CDS.5806 or TBE6-bin-10.genome.CDS.3931)

6. Glycolate:NAD+ oxidoreductase, EC 1.1.1.26, 1.1.1.29, 1.1.99.14
   NAD + Glycolate <-> NADH + Glyoxalate + H+  (cytosol_0)
   Genes: ((TBE6-bin-10.genome.CDS.3931 or TBE6-bin-10.genome.CDS.5806) and (TBE6-bin-10.genome.CDS.5806 or TBE6-bin-10.genome.CDS.3931)) or ((TBE6-bin-10.genome.CDS.5806 or TBE6-bin-10.genome.CDS.3931))

7. rxn03440, EC 4.2.1.148
   L-erythro-3-Methylmalyl-CoA <-> H2O + Mesaconyl-CoA  (cytosol_0)
   Genes: TBE6-bin-10.genome.CDS.5168 or TBE6-bin-10.genome.CDS.4613 or TBE6-bin-10.genome.CDS.4121

8. 3 Hydroxybutanoyl CoA NADP oxidoreductase, EC 1.1.1.36
   NADP + (R)-3-Hydroxybutanoyl-CoA <-> NADPH + H+ + Acetoacetyl-CoA  (cytosol_0)
   Genes: ((TBE6-bin-10.genome.CDS.5572)) or ((TBE6-bin-10.genome.CDS.5572))

9. hydrogen-peroxide:hydrogen-peroxide oxidoreductase, EC 1.11.1.21, 1.11.1.6
   2 H2O2 -> 2 H2O + O2  (cytosol_0)
   Genes: ((TBE6-bin-10.genome.CDS.4106)) or ((TBE6-bin-10.genome.CDS.4106))

10. tartrate dehydrogenase, EC 1.1.1.93
   NAD + Tartrate <-> NADH + H+ + Oxaloglycolate  (cytosol_0)
   Genes: ((TBE6-bin-10.genome.CDS.5477 or TBE6-bin-10.genome.CDS.3898) and (TBE6-bin-10.genome.CDS.5477 or TBE6-bin-10.genome.CDS.3898)) or ((TBE6-bin-10.genome.CDS.5477 or TBE6-bin-10.genome.CDS.3898))

11. meso-Tartaric acid:NAD+ oxidoreductase, EC 1.1.1.93
   NAD + meso-Tartrate <-> NADH + H+ + Oxaloglycolate  (cytosol_0)
   Genes: ((TBE6-bin-10.genome.CDS.5477 or TBE6-bin-10.genome.CDS.3898) and (TBE6-bin-10.genome.CDS.3898 or TBE6-bin-10.genome.CDS.5477)) or ((TBE6-bin-10.genome.CDS.5477 or TBE6-bin-10.genome.CDS.3898))

12. Glycolate oxygen 2 oxidoreductase, EC 1.1.3.15
   O2 + Glycolate -> H2O2 + Glyoxalate  (cytosol_0)
   Genes: TBE6-bin-10.genome.CDS.5045

13. 10-Formyltetrahydrofolate amidohydrolase, EC 3.5.1.10
   H2O + 10-Formyltetrahydrofolate -> Formate + H+ + Tetrahydrofolate  (cytosol_0)
   Genes: TBE6-bin-10.genome.CDS.5145

14. Formate:NAD+ oxidoreductase, EC 1.17.1.9, 1.2.1.2
   NAD + Formate -> NADH + CO2  (cytosol_0)
   Genes: TBE6-bin-10.genome.CDS.4247

15. L-Glutamate:ferredoxin oxidoreductase (transaminating), EC 1.4.7.1
   2 L-Glutamate + 2 Oxidizedferredoxin <-> 2-Oxoglutarate + L-Glutamine + 2 H+ + 2 Reducedferredoxin  (cytosol_0)
   Genes: TBE6-bin-10.genome.CDS.5416

16. hydroxypyruvate carboxy lyase glycolaldehyde forming, EC 4.1.1.40
   H+ + Hydroxypyruvate <-> CO2 + Glycolaldehyde  (cytosol_0)
   Genes: TBE6-bin-10.genome.CDS.4585